# De Novo Triacylglycerol Biosynthesis TG(24:0/16:1(9Z)/22:2(13Z,16Z)) (SMP0020252, PW021127)

Organism: Homo sapiens
Category: Metabolite Pathway / Metabolic

## Description
A triglyceride (TG, triacylglycerol, TAG, or triacylglyceride) is an ester derived from glycerol and three fatty acids. Triglycerides are the main constituents of body fat in humans and other animals, as well as vegetable fat. They are also present in the blood to enable the bidirectional transference of adipose fat and blood glucose from the liver, and are a major component of human skin oils. (Wikipedia) De novo biosynthesis of triglycerides is also known as the phosphatidic acid pathway, and it is mainly associated with the liver and adipose tissue. All membrane-localized enzymes are coloured dark green in the image. First, dihydroxyacetone phosphate (or glycerone phosphate) from glycolysis is used by the cytosolic enzyme glycerol-3-phosphate dehydrogenase [NAD(+)] to synthesize sn-glycerol 3-phosphate. Second, the mitochondrial outer membrane enzyme glycerol-3-phosphate acyltransferase esterifies an acyl-group to the sn-1 position of sn-glycerol 3-phosphate to form 1-acyl-sn-glycerol 3-phosphate (lysophosphatidic acid or LPA). The next three steps are localized to the endoplasmic reticulum membrane. The enzyme 1-acyl-sn-glycerol-3-phosphate acyltransferase converts LPA into phosphatidic acid (1,2-diacyl-sn-glycerol 3-phosphate) by esterifying an acyl-group to the sn-2 position of the glycerol backbone. Next, magnesium-dependent phosphatidate phosphatase catalyzes the conversion of phosphatidic acid into diacylglycerol. Last, the enzyme diacylglycerol O-acyltransferase synthesizes triacylglycerol from diacylglycerol and a fatty acyl-CoA.

## Steps
1. NADH + Dihydroxyacetone phosphate + Hydrogen Ion => NAD + Glycerol 3-phosphate; enzyme: Glycerol-3-phosphate dehydrogenase [NAD(+)], cytoplasmic (GPD1)
2. Tetracosanoyl-CoA + Glycerol 3-phosphate => Coenzyme A + LPA(24:0/0:0); enzyme: Glycerol-3-phosphate acyltransferase 1, mitochondrial (GPAM)
3. LPA(24:0/0:0) + Palmitoleyl-CoA => Coenzyme A + PA(24:0/16:1(9Z)); enzyme: 1-acyl-sn-glycerol-3-phosphate acyltransferase alpha (AGPAT1)
4. Water + PA(24:0/16:1(9Z)) => DG(24:0/16:1(9Z)/0:0) + Phosphate; enzyme: Phosphatidate phosphatase LPIN1 (LPIN1)
5. DG(24:0/16:1(9Z)/0:0) + Docosadienoyl-CoA => Coenzyme A + TG(24:0/16:1(9Z)/22:2(13Z,16Z)); enzyme: Diacylglycerol O-acyltransferase 1 (DGAT1)

## Linked pathways
Glycolysis via Dihydroxyacetone phosphate

## Proteins
Glycerol-3-phosphate acyltransferase 1, mitochondrial (GPAM, Q9HCL2); Glycerol-3-phosphate dehydrogenase [NAD(+)], cytoplasmic (GPD1, P21695); 1-acyl-sn-glycerol-3-phosphate acyltransferase alpha (AGPAT1, Q99943); Diacylglycerol O-acyltransferase 1 (DGAT1, O75907); Phosphatidate phosphatase LPIN1 (LPIN1, Q14693)

## Metabolites
Coenzyme A; DG(24:0/16:1(9Z)/0:0); Dihydroxyacetone phosphate; Docosadienoyl-CoA; Glycerol 3-phosphate; Hydrogen Ion; LPA(24:0/0:0); NAD; NADH; PA(24:0/16:1(9Z)); Palmitoleyl-CoA; Phosphate; TG(24:0/16:1(9Z)/22:2(13Z,16Z)); Tetracosanoyl-CoA; Water

## References
PMID 18238778, PMID 21873652, PMID 16214399, PMID 8944226, PMID 24549054, PMID 7772607, PMID 14702039, PMID 17974005